1950585.0 (lanl/friendlyNets): genome-scale metabolic model of Bacteroidales bacterium UBA4676
File 1950585.0.xml in the GitHub repository lanl/friendlyNets.

The model has 1037 reactions, 1020 metabolites and 593 genes. Metabolites by compartment: cytosol 924, extracellular space 96.
The model file names no subsystems; reactions are grouped by the subsystem or pathway that their identifiers have in BiGG, VMH, KEGG or MetaCyc, so a group may be only a fragment of its pathway.

Subsystems (reactions, genes):
- Reactions with no subsystem: 209, 146
- Transport: 105, 58
- Exchange and demand reactions: 99, 0
- Purine metabolism: 53, 32
- Pyrimidine metabolism: 46, 20
- Lipopolysaccharide biosynthesis: 20, 13
- Glycine, serine and threonine metabolism: 19, 29
- Valine, leucine and isoleucine degradation: 18, 11
- Arginine and proline metabolism: 18, 11
- Fatty acid biosynthesis: 17, 10
- Phenylalanine, tyrosine and tryptophan biosynthesis: 17, 13
- Terpenoid backbone biosynthesis: 16, 7
- Fatty acid elongation: 15, 2
- Alanine, aspartate and glutamate metabolism: 15, 34
- Porphyrin and chlorophyll metabolism: 15, 2
- Glycolysis / Gluconeogenesis: 14, 26
- Folate biosynthesis: 13, 11
- Pentose and glucuronate interconversions: 13, 12
- Histidine metabolism: 12, 12
- Ubiquinone and other terpenoid-quinone biosynthesis: 12, 7
- Lysine biosynthesis: 11, 11
- Valine, leucine and isoleucine biosynthesis: 11, 18
- Nicotinate and nicotinamide metabolism: 11, 9
- Pentose phosphate pathway: 11, 15
- Cysteine and methionine metabolism: 10, 12
- Starch and sucrose metabolism: 10, 17
- Riboflavin metabolism: 10, 5
- Fatty Acid Degradation: 10, 3
- One carbon pool by folate: 9, 9
- Vitamin B6 metabolism: 9, 6
- Amino sugar and nucleotide sugar metabolism: 9, 6
- Pantothenate and CoA biosynthesis: 8, 6
- Citrate cycle (TCA cycle): 8, 9
- Fructose and mannose metabolism: 8, 8
- Propanoate metabolism: 7, 15
- Galactose metabolism: 7, 8
- Pyruvate metabolism: 7, 9
- Peptidoglycan biosynthesis: 6, 7
- Streptomycin biosynthesis: 5, 10
- Thiamine metabolism: 5, 5
- Glyoxylate and dicarboxylate metabolism: 5, 5
- biotin biosynthesis I: 5, 3
- superpathway of chorismate metabolism: 4, 2
- Methane metabolism: 4, 5
- Butanoate metabolism: 4, 7
- Lysine degradation: 4, 4
- cyanophycin metabolism: 4, 2
- Carotenoid biosynthesis: 3, 1
- Phenylalanine metabolism: 3, 8
- Glycerophospholipid metabolism: 3, 2
- Carbon fixation in photosynthetic organisms: 3, 5
- Glutathione metabolism: 3, 5
- Glycerolipid metabolism: 3, 6
- ubiquinol-8 biosynthesis (eukaryotic): 3, 0
- glycine biosynthesis II: 3, 0
- mevalonate pathway III (archaea): 3, 0
- glycerol-3-phosphate to cytochrome bo oxidase electron transfer: 2, 1
- Taurine and hypotaurine metabolism: 2, 3
- 2-deoxy-D-glucose 6-phosphate degradation: 2, 2
- Sulfur metabolism: 2, 2
- Lipid A-core biosynthesis (E. coli K-12): 2, 1
- D-Alanine metabolism: 2, 4
- aerobic respiration I (cytochrome c): 2, 4
- Synthesis and degradation of ketone bodies: 2, 2
- long-chain fatty acid activation: 2, 3
- UDP-N-acetylmuramoyl-pentapeptide biosynthesis III (meso-diaminopimelate containing): 2, 0
- L-histidine degradation II: 2, 0
- Biosynthesis of siderophore group nonribosomal peptides: 1, 2
- superpathway of (Kdo)2-lipid A biosynthesis: 1, 3
- D-arabinose degradation II: 1, 1
- Cyanoamino acid metabolism: 1, 1
- L-lysine biosynthesis I: 1, 1
- glycerol degradation I: 1, 1
- L-idonate degradation: 1, 1
- superoxide radicals degradation: 1, 1
- choline-O-sulfate degradation: 1, 3
- ATP biosynthesis: 1, 13
- Tyrosine metabolism: 1, 1
- superpathway of methylglyoxal degradation: 1, 1
- fructoselysine and psicoselysine degradation: 1, 1
- Selenocompound metabolism: 1, 1
- pyruvate to cytochrome bo oxidase electron transfer: 1, 1
- Caprolactam degradation: 1, 1
- trehalose biosynthesis I: 1, 1
- D-Glutamine and D-glutamate metabolism: 1, 1
- beta-Alanine metabolism: 1, 1
- Aminobenzoate degradation: 1, 2
- superpathway of histidine, purine, and pyrimidine biosynthesis: 1, 1
- muropeptide degradation: 1, 1
- sedoheptulose bisphosphate bypass: 1, 3
- enterobacterial common antigen biosynthesis: 1, 1
- methanogenesis from trimethylamine: 1, 1
- thiamine diphosphate biosynthesis I (E. coli): 1, 2
- thiazole biosynthesis II (aerobic bacteria): 1, 1
- pyruvate fermentation to acetate and lactate I: 1, 1
- methylerythritol phosphate pathway I: 1, 1
- UDP-N-acetyl-beta-L-fucosamine biosynthesis: 1, 1
- lipoate biosynthesis and incorporation III (Bacillus): 1, 1
- glycogen degradation I: 1, 3
- Nitrogen metabolism: 1, 0
- Tryptophan metabolism: 1, 0
- L-lysine degradation VII: 1, 0
- rubber biosynthesis: 1, 0
- Biotin metabolism: 1, 0
- pyridoxal 5'-phosphate biosynthesis II: 1, 0
- L-histidine degradation V: 1, 0
- mixed acid fermentation: 1, 0

Biomass reaction biomass: 0.00280616 Heme + 0.00280616 Siroheme + 0.00280616 Spermidine + 0.0311453 phosphatidylethanolamine dioctadecanoyl + 0.0311453 Phosphatidylglycerol dioctadecanoyl + 0.00280616 Mn2+ + 0.00280616 Co2+ + 0.00280616 Cu2+ + 0.0250106 core oligosaccharide lipid A + 0.00280616 Ca2+ + 0.0311453 Stearoylcardiolipin (B. subtilis) + 0.00280616 Calomide + 0.00280616 Tetrahydrofolate + 0.00280616 Ubiquinone-8 + 0.00280616 Fe2+ + 0.0250106 Peptidoglycan polymer (n subunits) + 0.00280616 Menaquinone 8 + 0.00280616 Riboflavin + 0.00280616 NAD + 40.1102 ATP + 0.219088 L-Glutamate + 0.0908319 UTP + 0.00280616 FMN + 0.00280616 CoA + 0.00280616 Sulfate + 0.427934 L-Alanine + DNA replication + 0.00280616 Zn2+ + 0.211073 L-Threonine + 0.00280616 10-Formyltetrahydrofolate + 0.00280616 Pyridoxal phosphate + 0.00280616 BIOT + 0.00280616 ACP + 0.246697 L-Arginine + 0.00280616 S-Adenosyl-L-methionine + 0.0157642 TTP + Protein biosynthesis + 0.135407 GTP + 0.375389 L-Leucine + 0.00280616 GSH + 0.200831 L-Aspartate + 0.184355 L-Proline + 0.0841036 CTP + 0.00280616 2-Demethylmenaquinone 8 + 0.241799 L-Isoleucine + 0.219088 L-Glutamine + 0.00280616 NADP + 0.00280616 5-Methyltetrahydrofolate + 0.50987 Glycine + 0.154519 L-Phenylalanine + RNA transcription + 0.00280616 Putrescine + 0.0162769 dCTP + 0.200831 L-Asparagine + 0.127801 L-Methionine + 0.00280616 UDP-N-acetylglucosamine + 0.0157642 dATP + 0.00280616 Cl- + 0.352233 L-Valine + 0.0250106 Bactoprenyl diphosphate + 0.120677 L-Tyrosine + 0.0472019 L-Tryptophan + 0.0162769 dGTP + 0.00280616 fe3 + 0.0761465 L-Cysteine + 0.00280616 TPP + 0.0792636 L-Histidine + 35.5403 H2O + 0.00280616 FAD + 0.179456 L-Serine + 0.00280616 K+ + 0.285438 L-Lysine + 0.00280616 Mg => Biomass + 0.00280616 Dimethylbenzimidazole + 0.00280616 apo-ACP + 40 ADP + 40 H+ + 0.4846 PPi + 39.9972 Phosphate + 0.0250106 Peptidoglycan polymer (n-1 subunits) + 0.00280616 Cobinamide